One subsystem of Lreu_final_refined (Lactobacillus_reuteri_MM41A_GEM), a genome-scale metabolic model of Limosilactobacillus reuteri: 4 reactions and 8 genes.
The model file names no subsystems; reactions are grouped by the subsystem or pathway that their identifiers have in BiGG, VMH, KEGG or MetaCyc, so a group may be only a fragment of its pathway.

reaction | equation | compartment | EC | gene rule | PMID
Malic enzyme (NAD) | L-Malate + NAD+ => CO2 + NADH + Pyruvate | cytosol | 1.1.1.38, 1.1.1.39 | MBLCLPDI_01690 | -
Inorganic diphosphatase | H2O + Diphosphate => H+ + 2 Phosphate | cytosol | 3.6.1.1 | MBLCLPDI_00873 or (MBLCLPDI_00222 or b2744_missing or b4226_missing) | -
Inorganic triphosphatase | H2O + Inorganic triphosphate => H+ + Phosphate + Diphosphate | cytosol | 3.6.1.25 | (MBLCLPDI_00222 or b2744_missing) or (MBLCLPDI_00222 or MBLCLPDI_00367 or MBLCLPDI_00365) | -
phosphoenolpyruvate carboxykinase | ATP + Oxaloacetate => ADP + CO2 + Phosphoenolpyruvate | cytosol | 4.1.1.49 | MBLCLPDI_01450 | -

Genes: MBLCLPDI_01690, MBLCLPDI_00873, MBLCLPDI_00222, b2744_missing, b4226_missing, MBLCLPDI_00367, MBLCLPDI_00365, MBLCLPDI_01450

Subsystem: Anaplerotic Reactions